iCTH665 (maranasgroup/iCTH669): Valine, leucine and isoleucine biosynthesis
Organism: an organism or community that the file does not name
7 reactions and 7 genes.
The model file names no subsystems; reactions are grouped by the subsystem or pathway that their identifiers have in BiGG, VMH, KEGG or MetaCyc, so a group may be only a fragment of its pathway.

1. Methylmalate oxidoreductase (NAD), EC 1.1.1.85
   NAD_c + D erythro 3 Methylmalate c → 2 Oxobutyrate c + CO2_c + NADH_c  (cytosol)
   Genes: GenBank_3__isopropylmalate_dehydrogenase_Clo1313_2882

2. Acetolactate synthase, 2-Aceto-2-hydroxybutanoate forming, EC 2.2.1.6
   2 Hydroxyethyl ThPP c + 2 Oxobutyrate c → 2 Aceto 2 hydroxybutanoate c + TPP_c  (cytosol)
   Genes: GenBank_acetolactate_synthase,_large_subunit,_biosynthetic_type_Clo1313_0099 or GenBank_acetolactate_synthase,_small_subunit_Clo1313_0100 or GenBank_acetolactate_synthase,_large_subunit,_biosynthetic_type_Clo1313_0305

3. Ketol-acid reductoisomerase, EC 1.1.1.86, 5.4.99.3
   2 Aceto 2 hydroxybutanoate c ⇌ (R)-3-Hydroxy-3-methyl-2-oxopentanoate  (cytosol)
   Genes: GenBank_ketol__acid_reductoisomerase_Clo1313_0101

4. Ketol-acid reductoisomerase, (R)-2,3-Dihydroxy-3-methylpentanoate forming, EC 1.1.1.86
   (R)-3-Hydroxy-3-methyl-2-oxopentanoate + H plus c + NADPH_c ⇌ 2 3 Dihydroxy 3 methylvalerate c + NADP_c  (cytosol)
   Genes: GenBank_ketol__acid_reductoisomerase_Clo1313_0101

5. Ketol-acid reductoisomerase, (R)-2,3-Dihydroxy-3-methylbutanoate forming, EC 1.1.1.86
   2 3 Dihydroxy isovalerate c + NADP_c → 2 Oxo 3 hydroxyisovalerate c + H plus c + NADPH_c  (cytosol)
   Genes: GenBank_ketol__acid_reductoisomerase_Clo1313_0101

6. (R)-2-Methylmalate hydro-lyase, EC 4.2.1.35
   Citramalate_c ⇌ Citraconate_c + H2O_c  (cytosol)
   Genes: GenBank_3__isopropylmalate_dehydratase,_small_subunit_Clo1313_2883 or GenBank_3__isopropylmalate_dehydratase,_large_subunit_Clo1313_2884

7. Ketol-acid reductoisomerase,  3-Hydroxy-3-methyl-2-oxobutanoic acid forming, EC 1.1.1.86, 5.4.99.3
   ALCTT_c → 2 Oxo 3 hydroxyisovalerate c  (cytosol)
   Genes: GenBank_ketol__acid_reductoisomerase_Clo1313_0101

Genes: GenBank_3__isopropylmalate_dehydrogenase_Clo1313_2882, GenBank_3__isopropylmalate_dehydratase,_small_subunit_Clo1313_2883, GenBank_3__isopropylmalate_dehydratase,_large_subunit_Clo1313_2884, GenBank_ketol__acid_reductoisomerase_Clo1313_0101, GenBank_acetolactate_synthase,_large_subunit,_biosynthetic_type_Clo1313_0099, GenBank_acetolactate_synthase,_small_subunit_Clo1313_0100, GenBank_acetolactate_synthase,_large_subunit,_biosynthetic_type_Clo1313_0305